bin_7_acI-B2_SEED_model (joshamilton/Hamilton_acI_2017): Histidine metabolism
Organism: an organism or community that the file does not name
11 reactions and 13 genes.
The model file names no subsystems; reactions are grouped by the subsystem or pathway that their identifiers have in BiGG, VMH, KEGG or MetaCyc, so a group may be only a fragment of its pathway.

reaction | equation | compartment | EC | gene rule | PMID
rxn02160_c0: L-Histidinol-phosphate phosphohydrolase | H2O + L-histidinol-phosphate -> L-Histidinol + H+ + Phosphate | cytosol_0 | 3.1.3.15 | bin_7_acI-B2_CDS_3224 | -
rxn02159_c0: L-Histidinol:NAD+ oxidoreductase | L-Histidinol + NAD <-> L-Histidinal + H+ + NADH | cytosol_0 | 1.1.1.23 | bin_7_acI-B2_CDS_3623 | -
rxn00863_c0: L-Histidinal:NAD+ oxidoreductase | L-Histidinal + H2O + NAD -> 2 H+ + L-Histidine + NADH | cytosol_0 | 1.1.1.23 | bin_7_acI-B2_CDS_3623 | -
rxn00867_c0: L-Histidine ammonia-lyase | L-Histidine -> NH3 + Urocanate | cytosol_0 | 4.3.1.3 | bin_7_acI-B2_CDS_2884 | -
rxn02085_c0: 4,5-Dihydro-4-oxo-5-imidazolepropanoate hydro-lyase | 4-Imidazolone-5-propanoate <-> H2O + Urocanate | cytosol_0 | 4.2.1.49 | bin_7_acI-B2_CDS_2882 | -
rxn02853_c0: Imidazole acetaldehyde:NAD+ oxidoreductase | Imidazole acetaldehyde + H2O + NAD -> 2 H+ + NADH + 4-Imidazoleacetate | cytosol_0 | 1.2.1.3 | bin_7_acI-B2_CDS_3127 or bin_7_acI-B2_CDS_2827 or bin_7_acI-B2_CDS_2310 or bin_7_acI-B2_CDS_2582 | -
rxn01642_c0: 4-imidazolone-5-propanoate amidohydrolase | H2O + 4-Imidazolone-5-propanoate -> N-Formimino-L-glutamate | cytosol_0 | 3.5.2.7 | bin_7_acI-B2_CDS_2883 | -
rxn02320_c0: 5-Amino-2-oxopentanoate:2-oxoglutarate aminotransferase | L-histidinol-phosphate + 2-Oxoglutarate <-> imidazole acetol-phosphate + L-Glutamate | cytosol_0 | 2.6.1.9 | bin_7_acI-B2_CDS_3624 and unknown gene | -
rxn01639_c0: N-Formimino-L-glutamate formiminohydrolase | Formamide + L-Glutamate -> N-Formimino-L-glutamate + H2O | cytosol_0 | 3.5.3.8 | bin_7_acI-B2_CDS_2885 | -
rxn03135_c0: Imidazole-glycerol-3-phosphate synthase | phosphoribulosylformimino-AICAR-phosphate + L-Glutamine -> H+ + AICAR + L-Glutamate + D-erythro-imidazol-glycerol-phosphate | cytosol_0 | 2.4.2.-, 4.1.3.-, 4.3.2.10 | unknown gene and bin_7_acI-B2_CDS_3626 | -
rxn02473_c0: D-erythro-1-(Imidazol-4-yl)glycerol 3-phosphate hydro-lyase | D-erythro-imidazol-glycerol-phosphate -> imidazole acetol-phosphate + H2O | cytosol_0 | 4.2.1.19 | bin_7_acI-B2_CDS_3625 | -

Genes: bin_7_acI-B2_CDS_3224, bin_7_acI-B2_CDS_3127, bin_7_acI-B2_CDS_2827, bin_7_acI-B2_CDS_2310, bin_7_acI-B2_CDS_2582, bin_7_acI-B2_CDS_2883, bin_7_acI-B2_CDS_3624, bin_7_acI-B2_CDS_3623, bin_7_acI-B2_CDS_3625, bin_7_acI-B2_CDS_2885, bin_7_acI-B2_CDS_2882, bin_7_acI-B2_CDS_2884, bin_7_acI-B2_CDS_3626